Path2Models BMID000000140252: Pentose phosphate pathway
Organism: Syntrophobacter fumaroxidans (strain DSM 10017 / MPOB)
17 reactions and 31 genes.
The model assigns no subsystems; reactions are grouped by the KEGG pathway of their KEGG reaction, so a group may be only a fragment of its pathway. Arrows are two-way because the pipeline did not curate directions.

1. D-fructose-1,6-bisphosphate D-glyceraldehyde-3-phosphate-lyase (glycerone-phosphate-forming), EC 4.1.2.13
   D-fructofuranose 1,6-bisphosphate(4-) ⇌ D-glyceraldehyde 3-phosphate + glycerone phosphate  (intracellular)
   Genes: Sfum_1469 or Sfum_3085 or MetaCyc_GH6P_2505_MONOMER or MetaCyc_GH6P_1499_MONOMER

2. D-glyceraldehyde 3-phosphate:NADP+ oxidoreductase, EC 1.2.1.9
   H2O + NADP(+) + D-glyceraldehyde 3-phosphate ⇌ 2 H(+) + 3-phospho-D-glycerate + NADPH  (intracellular)
   Genes: Sfum_1087 or Sfum_1080 or Sfum_1479 or Sfum_2287

3. Sedoheptulose-7-phosphate:D-glyceraldehyde-3-phosphate glycolaldehyde transferase, EC 2.2.1.1
   sedoheptulose 7-phosphate(2-) + D-glyceraldehyde 3-phosphate ⇌ D-xylulose 5-phosphate(2-) + D-ribose 5-phosphate  (intracellular)
   Genes: Sfum_1302 or MetaCyc_GH6P_1331_MONOMER

4. ATP:D-ribose-5-phosphate diphosphotransferase, EC 2.7.6.1
   H(+) + AMP + 5-phosphoribosyl diphosphate ⇌ ATP + D-ribose 5-phosphate  (intracellular)
   Genes: Sfum_1208 or Sfum_3652 or MetaCyc_GH6P_3709_MONOMER or MetaCyc_GH6P_1235_MONOMER

5. D-ribose-5-phosphate aldose-ketose-isomerase, EC 5.3.1.20, 5.3.1.6
   D-ribulose 5-phosphate(2-) ⇌ D-ribose 5-phosphate  (intracellular)
   Genes: Sfum_0934 or Sfum_1376 or MetaCyc_GH6P_1405_MONOMER

6. D-Ribose 1,5-phosphomutase, EC 5.4.2.2, 5.4.2.7
   alpha-D-ribose 1-phosphate(2-) ⇌ D-ribose 5-phosphate  (intracellular)
   Genes: Sfum_0481 or Sfum_0744

7. D-Ribulose-5-phosphate 3-epimerase, EC 5.1.3.1
   D-xylulose 5-phosphate(2-) ⇌ D-ribulose 5-phosphate(2-)  (intracellular)
   Genes: Sfum_1951 or MetaCyc_GH6P_1988_MONOMER

8. D-Fructose 6-phosphate:D-glyceraldehyde-3-phosphate glycolaldehyde transferase, EC 2.2.1.1
   D-xylulose 5-phosphate(2-) + D-erythrose 4-phosphate(2-) ⇌ D-glyceraldehyde 3-phosphate + beta-D-fructofuranose 6-phosphate(2-)  (intracellular)
   Genes: Sfum_1302 or MetaCyc_GH6P_1331_MONOMER

9. sedoheptulose-7-phosphate:D-glyceraldehyde-3-phosphate glyceronetransferase, EC 2.2.1.2
   D-erythrose 4-phosphate(2-) + beta-D-fructofuranose 6-phosphate(2-) ⇌ sedoheptulose 7-phosphate(2-) + D-glyceraldehyde 3-phosphate  (intracellular)
   Genes: Sfum_0051 or MetaCyc_GH6P_52_MONOMER

10. 2-deoxy-D-ribose-5-phosphate acetaldehyde-lyase (D-glyceraldehyde-3-phosphate-forming), EC 4.1.2.4
   D-glyceraldehyde 3-phosphate + acetaldehyde ⇌ 2-deoxy-D-ribofuranose 5-phosphate(2-)  (intracellular)
   Genes: MetaCyc_GH6P_3138_MONOMER

11. 2-deoxy-D-ribose 1-phosphate 1,5-phosphomutase, EC 5.4.2.7
   2-deoxy-alpha-D-ribose 1-phosphate(2-) ⇌ 2-deoxy-D-ribofuranose 5-phosphate(2-)  (intracellular)

12. ATP:D-fructose-6-phosphate 1-phosphotransferase, EC 2.7.1.11
   H(+) + D-fructofuranose 1,6-bisphosphate(4-) + ADP ⇌ ATP + beta-D-fructofuranose 6-phosphate(2-)  (intracellular)
   Genes: Sfum_2958 or Sfum_3671 or MetaCyc_GH6P_3728_MONOMER

13. alpha-D-Glucose 6-phosphate ketol-isomerase, EC 5.3.1.9
   beta-D-fructofuranose 6-phosphate(2-) ⇌ alpha-D-glucose 6-phosphate(2-)  (intracellular)
   Genes: Sfum_1952 or Sfum_3591 or MetaCyc_GH6P_3646_MONOMER

14. alpha-D-Glucose 6-phosphate ketol-isomerase, EC 5.1.3.15, 5.3.1.9
   alpha-D-glucose 6-phosphate(2-) ⇌ beta-D-glucose 6-phosphate(2-)  (intracellular)
   Genes: Sfum_1952 or Sfum_3591

15. D-Fructose-1,6-bisphosphate 1-phosphohydrolase, EC 3.1.3.11
   H2O + D-fructofuranose 1,6-bisphosphate(4-) ⇌ beta-D-fructofuranose 6-phosphate(2-) + phosphate  (intracellular)
   Genes: Sfum_2958 or Sfum_3671 or MetaCyc_GH6P_1274_MONOMER

16. ADP:D-fructose-6-phosphate 1-phosphotransferase, EC 2.7.1.146
   H(+) + AMP + D-fructofuranose 1,6-bisphosphate(4-) ⇌ ADP + beta-D-fructofuranose 6-phosphate(2-)  (intracellular)
   Genes: Sfum_2958 or Sfum_3671

17. glyceraldehyde ferredoxin oxidoreductase, EC 1.2.7.5
   H(+) + reduced ferredoxin + D-glycerate ⇌ oxidized ferredoxin + H2O + D-glyceraldehyde  (intracellular)
   Genes: Sfum_1080 or Sfum_1479 or Sfum_2287